A KEGG organism pathway
Organism: Paenibacillus polymyxa E681 (Prokaryotes > Bacteria > Bacilli > Paenibacillus) (part 1 of 3)
Genes are placed on KEGG's reference pathway by orthology. The organism may not use every step.

Reaction sequence 1
1. Pyruvate <=> (S)-2-Acetolactate. (S)-2-Acetolactate + CO2 <=> 2 Pyruvate (R00226, EC 2.2.1.6). Catalysed by acetolactate synthase I/II/III large subunit: fusD (PPE_00080), PPE_01370, PPE_02046; acetolactate synthase I/III small subunit: PPE_01371.
2. (S)-2-Acetolactate <=> 3-Hydroxy-3-methyl-2-oxobutanoic acid (R05071, EC 1.1.1.86). Catalysed by ketol-acid reductoisomerase: PPE_01372.
3. 3-Hydroxy-3-methyl-2-oxobutanoic acid <=> (R)-2,3-Dihydroxy-3-methylbutanoate. (R)-2,3-Dihydroxy-3-methylbutanoate + NADP+ <=> 3-Hydroxy-3-methyl-2-oxobutanoic acid + NADPH + H+ (R04440, EC 1.1.1.86). Catalysed by ketol-acid reductoisomerase: PPE_01372.
  Alternative to steps 2-3: (S)-2-Acetolactate => (R)-2,3-Dihydroxy-3-methylbutanoate. (R)-2,3-Dihydroxy-3-methylbutanoate + NADP+ <=> (S)-2-Acetolactate + NADPH + H+ (R04439, EC 1.1.1.86). Catalysed by ketol-acid reductoisomerase: PPE_01372.
4. (R)-2,3-Dihydroxy-3-methylbutanoate <=> 3-Methyl-2-oxobutanoic acid. (R)-2,3-Dihydroxy-3-methylbutanoate <=> 3-Methyl-2-oxobutanoic acid + H2O (R04441, EC 4.2.1.9). Catalysed by dihydroxy-acid dehydratase: PPE_03565.
5. 3-Methyl-2-oxobutanoic acid <=> L-Valine. L-Valine + 2-Oxoglutarate <=> 3-Methyl-2-oxobutanoic acid + L-Glutamate (R01214, EC 2.6.1.42). Catalysed by branched-chain amino acid aminotransferase: PPE_03649.
6. New starting compound: 2-Oxobutanoate <=> (S)-2-Aceto-2-hydroxybutanoate. Pyruvate + 2-Oxobutanoate <=> (S)-2-Aceto-2-hydroxybutanoate + CO2 (R08648, EC 2.2.1.6). Catalysed by acetolactate synthase I/II/III large subunit: fusD, PPE_01370, PPE_02046; acetolactate synthase I/III small subunit: PPE_01371.
7. (S)-2-Aceto-2-hydroxybutanoate <=> (R)-3-Hydroxy-3-methyl-2-oxopentanoate (R05069, EC 1.1.1.86). Catalysed by ketol-acid reductoisomerase: PPE_01372.
8. (R)-3-Hydroxy-3-methyl-2-oxopentanoate <=> (R)-2,3-Dihydroxy-3-methylpentanoate. (R)-2,3-Dihydroxy-3-methylpentanoate + NADP+ <=> (R)-3-Hydroxy-3-methyl-2-oxopentanoate + NADPH + H+ (R05068, EC 1.1.1.86). Catalysed by ketol-acid reductoisomerase: PPE_01372.
9. (R)-2,3-Dihydroxy-3-methylpentanoate <=> (S)-3-Methyl-2-oxopentanoic acid. (R)-2,3-Dihydroxy-3-methylpentanoate <=> (S)-3-Methyl-2-oxopentanoic acid + H2O (R05070, EC 4.2.1.9). Catalysed by dihydroxy-acid dehydratase: PPE_03565.
10. (S)-3-Methyl-2-oxopentanoic acid <=> L-Isoleucine. L-Isoleucine + 2-Oxoglutarate <=> (S)-3-Methyl-2-oxopentanoic acid + L-Glutamate (R02199, EC 2.6.1.42). Catalysed by branched-chain amino acid aminotransferase: PPE_03649.

Reaction sequence 2
1. 5-Phospho-alpha-D-ribose 1-diphosphate <=> 1-(5-Phospho-D-ribosyl)-ATP. 1-(5-Phospho-D-ribosyl)-ATP + Diphosphate <=> ATP + 5-Phospho-alpha-D-ribose 1-diphosphate (R01071, EC 2.4.2.17). Catalysed by ATP phosphoribosyltransferase: hisG (PPE_00174); ATP phosphoribosyltransferase regulatory subunit: PPE_00173.
2. 1-(5-Phospho-D-ribosyl)-ATP <=> Phosphoribosyl-AMP. 1-(5-Phospho-D-ribosyl)-ATP + H2O <=> Phosphoribosyl-AMP + Diphosphate (R04035, EC 3.6.1.31). Catalysed by phosphoribosyl-AMP cyclohydrolase / phosphoribosyl-ATP pyrophosphohydrolase: PPE_00180.
3. Phosphoribosyl-AMP <=> 5-(5-Phospho-D-ribosylaminoformimino)-1-(5-phosphoribosyl)-imidazole-4-carboxamide. Phosphoribosyl-AMP + H2O <=> 5-(5-Phospho-D-ribosylaminoformimino)-1-(5-phosphoribosyl)-imidazole-4-carboxamide (R04037, EC 3.5.4.19). Catalysed by phosphoribosyl-AMP cyclohydrolase / phosphoribosyl-ATP pyrophosphohydrolase: PPE_00180.
4. 5-(5-Phospho-D-ribosylaminoformimino)-1-(5-phosphoribosyl)-imidazole-4-carboxamide <=> N-(5'-Phospho-D-1'-ribulosylformimino)-5-amino-1-(5''-phospho-D-ribosyl)-4-imidazolecarboxamide (R04640, EC 5.3.1.16). Catalysed by phosphoribosylformimino-5-aminoimidazole carboxamide ribotide isomerase: PPE_00178.
5. N-(5'-Phospho-D-1'-ribulosylformimino)-5-amino-1-(5''-phospho-D-ribosyl)-4-imidazolecarboxamide <=> D-erythro-1-(Imidazol-4-yl)glycerol 3-phosphate. N-(5'-Phospho-D-1'-ribulosylformimino)-5-amino-1-(5''-phospho-D-ribosyl)-4-imidazolecarboxamide + L-Glutamine <=> D-erythro-1-(Imidazol-4-yl)glycerol 3-phosphate + 1-(5'-Phosphoribosyl)-5-amino-4-imidazolecarboxamide + L-Glutamate (R04558, EC 4.3.2.10). Catalysed by imidazole glycerol-phosphate synthase subunit HisF: PPE_00179; imidazole glycerol-phosphate synthase subunit HisH: hisH (PPE_00177).
6. D-erythro-1-(Imidazol-4-yl)glycerol 3-phosphate <=> 3-(Imidazol-4-yl)-2-oxopropyl phosphate. D-erythro-1-(Imidazol-4-yl)glycerol 3-phosphate <=> 3-(Imidazol-4-yl)-2-oxopropyl phosphate + H2O (R03457, EC 4.2.1.19). Catalysed by imidazoleglycerol-phosphate dehydratase: PPE_00176.
7. 3-(Imidazol-4-yl)-2-oxopropyl phosphate <=> L-Histidinol phosphate. L-Histidinol phosphate + 2-Oxoglutarate <=> 3-(Imidazol-4-yl)-2-oxopropyl phosphate + L-Glutamate (R03243, EC 2.6.1.9). Catalysed by histidinol-phosphate aminotransferase: PPE_02735.
8. L-Histidinol phosphate <=> L-Histidinol. L-Histidinol phosphate + H2O <=> L-Histidinol + Orthophosphate (R03013, EC 3.1.3.15). Catalysed by histidinol-phosphatase (PHP family): PPE_00181, PPE_03858.
9. L-Histidinol <=> L-Histidinal. L-Histidinol + NAD+ <=> L-Histidinal + NADH + H+ (R03012, EC 1.1.1.23). Catalysed by histidinol dehydrogenase: PPE_00175.
10. L-Histidinal <=> L-Histidine. L-Histidinal + H2O + NAD+ <=> L-Histidine + NADH + H+ (R01163, EC 1.1.1.23). Catalysed by histidinol dehydrogenase: PPE_00175.

Reaction sequence 3
1. L-Glutamate <=> L-Glutamyl-tRNA(Glu). tRNA(Glu) + L-Glutamate + ATP <=> L-Glutamyl-tRNA(Glu) + Diphosphate + AMP (R05578, EC 6.1.1.17). Catalysed by glutamyl-tRNA synthetase: PPE_02012.
2. L-Glutamyl-tRNA(Glu) <=> (S)-4-Amino-5-oxopentanoate. L-Glutamyl-tRNA(Glu) + NADPH + H+ <=> (S)-4-Amino-5-oxopentanoate + tRNA(Glu) + NADP+ (R04109, EC 1.2.1.70). Catalysed by glutamyl-tRNA reductase: PPE_03682.
3. (S)-4-Amino-5-oxopentanoate <=> 5-Aminolevulinate. 5-Aminolevulinate <=> (S)-4-Amino-5-oxopentanoate (R02272, EC 5.4.3.8). Catalysed by glutamate-1-semialdehyde 2,1-aminomutase: PPE_00730, PPE_03676.
4. 5-Aminolevulinate <=> Porphobilinogen. 2 5-Aminolevulinate <=> Porphobilinogen + 2 H2O (R00036, EC 4.2.1.24). Catalysed by porphobilinogen synthase: PPE_03677.
5. Porphobilinogen <=> Hydroxymethylbilane. 4 Porphobilinogen + H2O <=> Hydroxymethylbilane + 4 Ammonia (R00084, EC 2.5.1.61). Catalysed by hydroxymethylbilane synthase: PPE_03679.
6. Hydroxymethylbilane <=> Uroporphyrinogen III. Hydroxymethylbilane <=> Uroporphyrinogen III + H2O (R03165, EC 4.2.1.75). Catalysed by uroporphyrinogen-III synthase: PPE_04550; uroporphyrinogen III methyltransferase / synthase: PPE_03678.
7. Uroporphyrinogen III <=> Coproporphyrinogen III. Uroporphyrinogen III <=> Coproporphyrinogen III + 4 CO2 (R03197, EC 4.1.1.37). Catalysed by uroporphyrinogen decarboxylase: hemE (PPE_01683).
8. Coproporphyrinogen III <=> Protoporphyrinogen IX. Coproporphyrinogen III + 2 S-Adenosyl-L-methionine <=> Protoporphyrinogen IX + 2 CO2 + 2 L-Methionine + 2 5'-Deoxyadenosine (R06895, EC 1.3.98.3). Catalysed by oxygen-independent coproporphyrinogen III oxidase: PPE_02625.
9. Protoporphyrinogen IX <=> Protoporphyrin. Protoporphyrinogen IX + 3 Oxygen <=> Protoporphyrin + 3 Hydrogen peroxide (R03222, EC 1.3.3.4). Catalysed by protoporphyrinogen/coproporphyrinogen III oxidase: PPE_01685, PPE_03392.
10. Protoporphyrin <=> Heme. Protoporphyrin + Fe2+ <=> Heme + 2 H+ (R00310, EC 4.98.1.1). Catalysed by protoporphyrin/coproporphyrin ferrochelatase: PPE_01684.

Reaction sequence 4
1. GTP <=> 2,5-Diamino-6-(5-phospho-D-ribosylamino)pyrimidin-4(3H)-one. GTP + 4 H2O <=> Formate + 2,5-Diamino-6-(5-phospho-D-ribosylamino)pyrimidin-4(3H)-one + 2 Orthophosphate (R00425, EC 3.5.4.25). Catalysed by GTP cyclohydrolase II: PPE_04137; 3,4-dihydroxy 2-butanone 4-phosphate synthase / GTP cyclohydrolase II: PPE_02794.
2. 2,5-Diamino-6-(5-phospho-D-ribosylamino)pyrimidin-4(3H)-one <=> 5-Amino-6-(5'-phosphoribosylamino)uracil. 2,5-Diamino-6-(5-phospho-D-ribosylamino)pyrimidin-4(3H)-one + H2O <=> 5-Amino-6-(5'-phosphoribosylamino)uracil + Ammonia (R03459, EC 3.5.4.26). Catalysed by diaminohydroxyphosphoribosylaminopyrimidine deaminase / 5-amino-6-(5-phosphoribosylamino)uracil reductase: PPE_04136.
3. 5-Amino-6-(5'-phosphoribosylamino)uracil <=> 5-Amino-6-(5'-phospho-D-ribitylamino)uracil. 5-Amino-6-(5'-phospho-D-ribitylamino)uracil + NADP+ <=> 5-Amino-6-(5'-phosphoribosylamino)uracil + NADPH + H+ (R03458, EC 1.1.1.193). Catalysed by diaminohydroxyphosphoribosylaminopyrimidine deaminase / 5-amino-6-(5-phosphoribosylamino)uracil reductase: PPE_04136.
4. 5-Amino-6-(5'-phospho-D-ribitylamino)uracil <=> 5-Amino-6-(1-D-ribitylamino)uracil. 5-Amino-6-(5'-phospho-D-ribitylamino)uracil + H2O <=> 5-Amino-6-(1-D-ribitylamino)uracil + Orthophosphate (R07280, EC 3.1.3.104). Catalysed by 5-amino-6-(5-phospho-D-ribitylamino)uracil phosphatase: PPE_03920.
5. New starting compound: D-Ribulose 5-phosphate <=> L-3,4-Dihydroxybutan-2-one 4-phosphate. D-Ribulose 5-phosphate <=> L-3,4-Dihydroxybutan-2-one 4-phosphate + Formate (R07281, EC 4.1.99.12). Catalysed by 3,4-dihydroxy 2-butanone 4-phosphate synthase: PPE_02794.
6. 5-Amino-6-(1-D-ribitylamino)uracil + L-3,4-Dihydroxybutan-2-one 4-phosphate <=> 6,7-Dimethyl-8-(D-ribityl)lumazine. 5-Amino-6-(1-D-ribitylamino)uracil + L-3,4-Dihydroxybutan-2-one 4-phosphate <=> 6,7-Dimethyl-8-(D-ribityl)lumazine + 2 H2O + Orthophosphate (R04457, EC 2.5.1.78). Catalysed by 6,7-dimethyl-8-ribityllumazine synthase: ribH (PPE_02793).
7. 6,7-Dimethyl-8-(D-ribityl)lumazine <=> Riboflavin. 2 6,7-Dimethyl-8-(D-ribityl)lumazine <=> Riboflavin + 5-Amino-6-(1-D-ribitylamino)uracil (R00066, EC 2.5.1.9). Catalysed by riboflavin synthase: PPE_02795.
8. Riboflavin <=> FMN. ATP + Riboflavin <=> ADP + FMN (R00549, EC 2.7.1.26). Catalysed by riboflavin kinase / FMN adenylyltransferase: PPE_01935.
9. FMN <=> FAD. ATP + FMN <=> Diphosphate + FAD (R00161, EC 2.7.7.2). Catalysed by riboflavin kinase / FMN adenylyltransferase: PPE_01935.

Reaction sequence 5
1. D-Glyceraldehyde 3-phosphate + Pyruvate <=> 1-Deoxy-D-xylulose 5-phosphate. Pyruvate + D-Glyceraldehyde 3-phosphate <=> 1-Deoxy-D-xylulose 5-phosphate + CO2 (R05636, EC 2.2.1.7). Catalysed by 1-deoxy-D-xylulose-5-phosphate synthase: PPE_02837.
2. 1-Deoxy-D-xylulose 5-phosphate <=> 2-C-Methyl-D-erythritol 4-phosphate. 2-C-Methyl-D-erythritol 4-phosphate + NADP+ <=> 1-Deoxy-D-xylulose 5-phosphate + NADPH + H+ (R05688, EC 1.1.1.267). Catalysed by 1-deoxy-D-xylulose-5-phosphate reductoisomerase: PPE_01923.
3. 2-C-Methyl-D-erythritol 4-phosphate <=> 4-(Cytidine 5'-diphospho)-2-C-methyl-D-erythritol. 2-C-Methyl-D-erythritol 4-phosphate + CTP <=> 4-(Cytidine 5'-diphospho)-2-C-methyl-D-erythritol + Diphosphate (R05633, EC 2.7.7.60). Catalysed by 2-C-methyl-D-erythritol 4-phosphate cytidylyltransferase: PPE_04305.
4. 4-(Cytidine 5'-diphospho)-2-C-methyl-D-erythritol <=> 2-Phospho-4-(cytidine 5'-diphospho)-2-C-methyl-D-erythritol. 4-(Cytidine 5'-diphospho)-2-C-methyl-D-erythritol + ATP <=> 2-Phospho-4-(cytidine 5'-diphospho)-2-C-methyl-D-erythritol + ADP (R05634, EC 2.7.1.148). Catalysed by 4-diphosphocytidyl-2-C-methyl-D-erythritol kinase: ipk (PPE_00033).
5. 2-Phospho-4-(cytidine 5'-diphospho)-2-C-methyl-D-erythritol <=> 2-C-Methyl-D-erythritol 2,4-cyclodiphosphate. 2-Phospho-4-(cytidine 5'-diphospho)-2-C-methyl-D-erythritol <=> 2-C-Methyl-D-erythritol 2,4-cyclodiphosphate + CMP (R05637, EC 4.6.1.12). Catalysed by 2-C-methyl-D-erythritol 2,4-cyclodiphosphate synthase: ispF (PPE_04304).
6. 2-C-Methyl-D-erythritol 2,4-cyclodiphosphate <=> 1-Hydroxy-2-methyl-2-butenyl 4-diphosphate. 2-C-Methyl-D-erythritol 2,4-cyclodiphosphate + 2 Reduced ferredoxin <=> 1-Hydroxy-2-methyl-2-butenyl 4-diphosphate + H2O + 2 Oxidized ferredoxin (R08689, EC 1.17.7.1). Catalysed by (E)-4-hydroxy-3-methylbut-2-enyl-diphosphate synthase: PPE_03688. Alternatively: 1-Hydroxy-2-methyl-2-butenyl 4-diphosphate + H2O + Oxidized flavodoxin <=> 2-C-Methyl-D-erythritol 2,4-cyclodiphosphate + Reduced flavodoxin (R10859, EC 1.17.7.3). Catalysed by (E)-4-hydroxy-3-methylbut-2-enyl-diphosphate synthase: PPE_03688.
7. 1-Hydroxy-2-methyl-2-butenyl 4-diphosphate <=> Isopentenyl diphosphate. 1-Hydroxy-2-methyl-2-butenyl 4-diphosphate + 2 Reduced ferredoxin + 2 H+ <=> Isopentenyl diphosphate + 2 Oxidized ferredoxin + H2O (R05884, EC 1.17.7.4). Catalysed by 4-hydroxy-3-methylbut-2-en-1-yl diphosphate reductase: PPE_01420.
8. Isopentenyl diphosphate <=> Dimethylallyl diphosphate (R01123, EC 5.3.3.2). Catalysed by isopentenyl-diphosphate Delta-isomerase: PPE_04479.

Reaction sequence 6
1. Phosphoenolpyruvate + D-Erythrose 4-phosphate <=> 2-Dehydro-3-deoxy-D-arabino-heptonate 7-phosphate. Phosphoenolpyruvate + D-Erythrose 4-phosphate + H2O <=> 2-Dehydro-3-deoxy-D-arabino-heptonate 7-phosphate + Orthophosphate (R01826, EC 2.5.1.54). Catalysed by 3-deoxy-7-phosphoheptulonate synthase: PPE_01421; 3-deoxy-7-phosphoheptulonate synthase / chorismate mutase: PPE_01034.
2. 2-Dehydro-3-deoxy-D-arabino-heptonate 7-phosphate <=> 3-Dehydroquinate. 2-Dehydro-3-deoxy-D-arabino-heptonate 7-phosphate <=> 3-Dehydroquinate + Orthophosphate (R03083, EC 4.2.3.4). Catalysed by 3-dehydroquinate synthase: PPE_02743.
3. 3-Dehydroquinate <=> 3-Dehydroshikimate. 3-Dehydroquinate <=> 3-Dehydroshikimate + H2O (R03084, EC 4.2.1.10). Catalysed by 3-dehydroquinate dehydratase I: PPE_00897.
4. 3-Dehydroshikimate <=> Shikimate. Shikimate + NADP+ <=> 3-Dehydroshikimate + NADPH + H+ (R02413, EC 1.1.1.25). Catalysed by shikimate dehydrogenase: PPE_03242.
5. Shikimate <=> Shikimate 3-phosphate. ATP + Shikimate <=> ADP + Shikimate 3-phosphate (R02412, EC 2.7.1.71). Catalysed by shikimate kinase: PPE_00898.
6. Shikimate 3-phosphate <=> 5-O-(1-Carboxyvinyl)-3-phosphoshikimate. Phosphoenolpyruvate + Shikimate 3-phosphate <=> Orthophosphate + 5-O-(1-Carboxyvinyl)-3-phosphoshikimate (R03460, EC 2.5.1.19). Catalysed by 3-phosphoshikimate 1-carboxyvinyltransferase: PPE_02964.
7. 5-O-(1-Carboxyvinyl)-3-phosphoshikimate <=> Chorismate. 5-O-(1-Carboxyvinyl)-3-phosphoshikimate <=> Chorismate + Orthophosphate (R01714, EC 4.2.3.5). Catalysed by chorismate synthase: PPE_02744.

Reaction sequence 7
1. L-Aspartate <=> 4-Phospho-L-aspartate. ATP + L-Aspartate <=> ADP + 4-Phospho-L-aspartate (R00480, EC 2.7.2.4). Catalysed by aspartate kinase: PPE_01944, PPE_02857.
2. 4-Phospho-L-aspartate <=> L-Aspartate 4-semialdehyde. L-Aspartate 4-semialdehyde + Orthophosphate + NADP+ <=> 4-Phospho-L-aspartate + NADPH + H+ (R02291, EC 1.2.1.11). Catalysed by aspartate-semialdehyde dehydrogenase: PPE_01943.
3. L-Aspartate 4-semialdehyde <=> L-Homoserine. L-Homoserine + NAD+ <=> L-Aspartate 4-semialdehyde + NADH + H+ (R01773, EC 1.1.1.3). Catalysed by homoserine dehydrogenase: PPE_03652. Alternatively: L-Homoserine + NADP+ <=> L-Aspartate 4-semialdehyde + NADPH + H+ (R01775, EC 1.1.1.3). Catalysed by homoserine dehydrogenase: PPE_03652.
4. L-Homoserine <=> O-Phospho-L-homoserine. ATP + L-Homoserine <=> ADP + O-Phospho-L-homoserine (R01771, EC 2.7.1.39). Catalysed by homoserine kinase: PPE_03651.
5. O-Phospho-L-homoserine <=> L-Threonine. O-Phospho-L-homoserine + H2O <=> L-Threonine + Orthophosphate (R01466, EC 4.2.3.1). Catalysed by threonine synthase: PPE_03431.

Reaction sequence 8
1. L-Valine <=> 3-Methyl-2-oxobutanoic acid. Reaction R01214 (PPE_03649), as in step 5 of reaction sequence 1.
2. 3-Methyl-2-oxobutanoic acid <=> 2-Dehydropantoate. 5,10-Methylenetetrahydrofolate + 3-Methyl-2-oxobutanoic acid + H2O <=> Tetrahydrofolate + 2-Dehydropantoate (R01226, EC 2.1.2.11). Catalysed by 3-methyl-2-oxobutanoate hydroxymethyltransferase: panB (PPE_02713).
3. 2-Dehydropantoate <=> (R)-Pantoate. (R)-Pantoate + NADP+ <=> 2-Dehydropantoate + NADPH + H+ (R02472, EC 1.1.1.169). Catalysed by 2-dehydropantoate 2-reductase: PPE_00629.
4. New starting compound: L-Aspartate <=> beta-Alanine. L-Aspartate <=> beta-Alanine + CO2 (R00489, EC 4.1.1.11). Catalysed by aspartate 1-decarboxylase: PPE_02711.
5. (R)-Pantoate + beta-Alanine <=> Pantothenate. ATP + (R)-Pantoate + beta-Alanine <=> AMP + Diphosphate + Pantothenate (R02473, EC 6.3.2.1). Catalysed by pantoate--beta-alanine ligase: PPE_02712.

Reaction sequence 9
1. 3-Methyl-2-oxobutanoic acid + Acetyl-CoA <=> alpha-Isopropylmalate. alpha-Isopropylmalate + CoA <=> Acetyl-CoA + 3-Methyl-2-oxobutanoic acid + H2O (R01213, EC 2.3.3.13). Catalysed by 2-isopropylmalate synthase: PPE_01373, PPE_01719, PPE_02450.
2. alpha-Isopropylmalate <=> (2R,3S)-3-Isopropylmalate. alpha-Isopropylmalate <=> 2-Isopropylmaleate + H2O (R03968, EC 4.2.1.33). Catalysed by 3-isopropylmalate/(R)-2-methylmalate dehydratase large subunit: PPE_02658; 3-isopropylmalate/(R)-2-methylmalate dehydratase small subunit: PPE_02657. Then: (2R,3S)-3-Isopropylmalate <=> 2-Isopropylmaleate + H2O (R04001, EC 4.2.1.33). Catalysed by 3-isopropylmalate/(R)-2-methylmalate dehydratase large subunit: PPE_02658; 3-isopropylmalate/(R)-2-methylmalate dehydratase small subunit: PPE_02657.
3. (2R,3S)-3-Isopropylmalate => 4-Methyl-2-oxopentanoate. (2R,3S)-3-Isopropylmalate + NAD+ <=> (2S)-2-Isopropyl-3-oxosuccinate + NADH + H+ (R04426, EC 1.1.1.85). Catalysed by 3-isopropylmalate dehydrogenase: PPE_01374. Then: 4-Methyl-2-oxopentanoate + CO2 <=> (2S)-2-Isopropyl-3-oxosuccinate (R01652). Non-enzymatic.

Reaction sequence 10
1. D-Glucose 1-phosphate <=> dTDP-glucose. dTTP + D-Glucose 1-phosphate <=> Diphosphate + dTDP-glucose (R02328, EC 2.7.7.24). Catalysed by glucose-1-phosphate thymidylyltransferase: PPE_03838, PPE_04331.
2. dTDP-glucose <=> dTDP-4-oxo-6-deoxy-D-glucose. dTDP-glucose <=> dTDP-4-oxo-6-deoxy-D-glucose + H2O (R06513, EC 4.2.1.46). Catalysed by dTDP-glucose 4,6-dehydratase: PPE_04327.
3. dTDP-4-oxo-6-deoxy-D-glucose <=> dTDP-4-dehydro-beta-L-rhamnose (R06514, EC 5.1.3.13). Catalysed by dTDP-4-dehydrorhamnose 3,5-epimerase: PPE_04328.
4. dTDP-4-dehydro-beta-L-rhamnose <=> dTDP-L-rhamnose. dTDP-L-rhamnose + NADP+ <=> dTDP-4-dehydro-beta-L-rhamnose + NADPH + H+ (R02777, EC 1.1.1.133). Catalysed by dTDP-4-dehydrorhamnose reductase: PPE_03827, PPE_04326.

Reaction sequence 11
1. Dimethylallyl diphosphate + Isopentenyl diphosphate <=> Geranyl diphosphate. Dimethylallyl diphosphate + Isopentenyl diphosphate <=> Diphosphate + Geranyl diphosphate (R01658, EC 2.5.1.1). Catalysed by geranylgeranyl diphosphate synthase, type II: PPE_02838.
2. Geranyl diphosphate + Isopentenyl diphosphate <=> trans,trans-Farnesyl diphosphate. Geranyl diphosphate + Isopentenyl diphosphate <=> Diphosphate + trans,trans-Farnesyl diphosphate (R02003, EC 2.5.1.10). Catalysed by geranylgeranyl diphosphate synthase, type II: PPE_02838.
3. trans,trans-Farnesyl diphosphate + Isopentenyl diphosphate <=> Geranylgeranyl diphosphate. trans,trans-Farnesyl diphosphate + Isopentenyl diphosphate <=> Diphosphate + Geranylgeranyl diphosphate (R02061, EC 2.5.1.29). Catalysed by geranylgeranyl diphosphate synthase, type II: PPE_02838.

Reaction sequence 12
1. L-Serine <=> O-Acetyl-L-serine. L-Serine + Acetyl-CoA <=> O-Acetyl-L-serine + CoA (R00586, EC 2.3.1.30). Catalysed by serine O-acetyltransferase: PPE_04301.
2. O-Acetyl-L-serine + Hydrogen sulfide <=> L-Cysteine. O-Acetyl-L-serine + Hydrogen sulfide <=> L-Cysteine + Acetate (R00897, EC 2.5.1.47). Catalysed by cysteine synthase: PPE_00064, PPE_00904, PPE_03023.

Reaction sequence 13 (genes listed for only part of it)
1. L-Aspartate <=> 4-Phospho-L-aspartate. Reaction R00480 (PPE_01944, PPE_02857), as in step 1 of reaction sequence 7.
2. 4-Phospho-L-aspartate <=> L-Aspartate 4-semialdehyde. Reaction R02291 (PPE_01943), as in step 2 of reaction sequence 7.
3. L-Aspartate 4-semialdehyde <=> (2S,4S)-4-Hydroxy-2,3,4,5-tetrahydrodipicolinate. L-Aspartate 4-semialdehyde + Pyruvate <=> (2S,4S)-4-Hydroxy-2,3,4,5-tetrahydrodipicolinate + H2O (R10147, EC 4.3.3.7). Catalysed by 4-hydroxy-tetrahydrodipicolinate synthase: PPE_01945, PPE_02370.
4. (2S,4S)-4-Hydroxy-2,3,4,5-tetrahydrodipicolinate <=> 2,3,4,5-Tetrahydrodipicolinate. 2,3,4,5-Tetrahydrodipicolinate + NAD+ + H2O <=> (2S,4S)-4-Hydroxy-2,3,4,5-tetrahydrodipicolinate + NADH + H+ (R04198, EC 1.17.1.8). Catalysed by 4-hydroxy-tetrahydrodipicolinate reductase: PPE_02719. Alternatively: 2,3,4,5-Tetrahydrodipicolinate + NADP+ + H2O <=> (2S,4S)-4-Hydroxy-2,3,4,5-tetrahydrodipicolinate + NADPH + H+ (R04199, EC 1.17.1.8). Catalysed by 4-hydroxy-tetrahydrodipicolinate reductase: PPE_02719.
5. 2,3,4,5-Tetrahydrodipicolinate <=> LL-2,6-Diaminoheptanedioate. Reaction R07613. No gene is listed for this step.
6. LL-2,6-Diaminoheptanedioate <=> meso-2,6-Diaminoheptanedioate (R02735, EC 5.1.1.7). Catalysed by diaminopimelate epimerase: PPE_02928.
7. meso-2,6-Diaminoheptanedioate <=> L-Lysine. meso-2,6-Diaminoheptanedioate <=> L-Lysine + CO2 (R00451, EC 4.1.1.20). Catalysed by diaminopimelate decarboxylase: PPE_02801, PPE_03772.

Reaction sequence 14 (genes listed for only part of it)
1. L-Glutamyl-tRNA(Glu) <=> (S)-4-Amino-5-oxopentanoate. Reaction R04109 (PPE_03682), as in step 2 of reaction sequence 3.
2. (S)-4-Amino-5-oxopentanoate <=> 5-Aminolevulinate. Reaction R02272 (PPE_00730, PPE_03676), as in step 3 of reaction sequence 3.
3. 5-Aminolevulinate <=> Porphobilinogen. Reaction R00036 (PPE_03677), as in step 4 of reaction sequence 3.
4. Porphobilinogen <=> Hydroxymethylbilane. Reaction R00084 (PPE_03679), as in step 5 of reaction sequence 3.
5. Hydroxymethylbilane <=> Uroporphyrinogen III. Reaction R03165 (PPE_04550, PPE_03678), as in step 6 of reaction sequence 3.
6. Uroporphyrinogen III <=> Precorrin 2. 2 S-Adenosyl-L-methionine + Uroporphyrinogen III <=> 2 S-Adenosyl-L-homocysteine + Precorrin 2 (R03194, EC 2.1.1.107). Catalysed by uroporphyrinogen III methyltransferase / synthase: PPE_03678.
7. Precorrin 2 <=> Sirohydrochlorin. Precorrin 2 + NAD+ <=> Sirohydrochlorin + NADH + H+ (R03947, EC 1.3.1.76). Catalysed by precorrin-2 dehydrogenase: PPE_03680.
8. Sirohydrochlorin <=> Siroheme. Reaction R02864. No gene is listed for this step.

Reaction sequence 15
1. Chorismate <=> Anthranilate. Chorismate + Ammonia <=> Anthranilate + Pyruvate + H2O (R00985, EC 4.1.3.27). Catalysed by anthranilate synthase component I: PPE_02741. Alternatively: Chorismate + L-Glutamine <=> Anthranilate + Pyruvate + L-Glutamate (R00986, EC 4.1.3.27). Catalysed by anthranilate synthase component I: PPE_02741.
2. Anthranilate <=> N-(5-Phospho-D-ribosyl)anthranilate. N-(5-Phospho-D-ribosyl)anthranilate + Diphosphate <=> Anthranilate + 5-Phospho-alpha-D-ribose 1-diphosphate (R01073, EC 2.4.2.18). Catalysed by anthranilate phosphoribosyltransferase: trpD (PPE_02740), PPE_02981.
3. N-(5-Phospho-D-ribosyl)anthranilate <=> 1-(2-Carboxyphenylamino)-1-deoxy-D-ribulose 5-phosphate (R03509, EC 5.3.1.24). Catalysed by phosphoribosylanthranilate isomerase: PPE_05955.
4. 1-(2-Carboxyphenylamino)-1-deoxy-D-ribulose 5-phosphate <=> Indoleglycerol phosphate. 1-(2-Carboxyphenylamino)-1-deoxy-D-ribulose 5-phosphate <=> Indoleglycerol phosphate + CO2 + H2O (R03508, EC 4.1.1.48). Catalysed by indole-3-glycerol phosphate synthase: PPE_02739.
5. Indoleglycerol phosphate <=> L-Tryptophan. L-Serine + Indoleglycerol phosphate <=> L-Tryptophan + D-Glyceraldehyde 3-phosphate + H2O (R02722, EC 4.2.1.20). Catalysed by tryptophan synthase alpha chain: trpA (PPE_02736); tryptophan synthase beta chain: PPE_02737.

Reaction sequence 16
1. Ammonia <=> L-Glutamine. ATP + L-Glutamate + Ammonia <=> ADP + Orthophosphate + L-Glutamine (R00253, EC 6.3.1.2). Catalysed by glutamine synthetase: PPE_01422, PPE_02598.
2. L-Glutamine <=> Carbamoyl phosphate. 2 ATP + L-Glutamine + HCO3- + H2O <=> 2 ADP + Orthophosphate + L-Glutamate + Carbamoyl phosphate (R00575, EC 6.3.5.5). Catalysed by carbamoyl-phosphate synthase large subunit: PPE_03102; carbamoyl-phosphate synthase small subunit: PPE_03103.

This pathway is Biosynthesis of secondary metabolites - Paenibacillus polymyxa E681.
KEGG pathway ppy01110
Class: Pathway map
